Gut microbiome atlas model msp_0014: Selenocompound metabolism
Organism: Eisenbergiella tayi (metagenomic species pangenome msp_0014)
6 reactions.
The model file names no subsystems; reactions are grouped by the subsystem or pathway that their identifiers have in BiGG, VMH, KEGG or MetaCyc, so a group may be only a fragment of its pathway.

- H2O + Selenomethionine <=> NH3 + 2-Oxobutyrate + Methaneselenol in the cytosol. Selenomethionine methanethiol-lyase (deaminating) (EC 4.4.1.11), no gene assigned.
- Selenocysteine + O-Succinylhomoserine <=> Succinate + H+ + Selenocystathionine in the cytosol. O-Succinyl-L-homoserine succinate-lyase (adding cysteine) (EC 2.5.1.48), no gene assigned.
- H2O + Selenocystathionine => NH3 + Pyruvate + Selenohomocysteine in the cytosol. Selenocystathionine L-homocysteine-lyase (deaminating) (EC 4.4.1.8), no gene assigned.
- Selenocysteine + O-Phosphorylhomoserine <=> Phosphate + H+ + Selenocystathionine in the cytosol. O-Phosphorylhomoserine succinate-lyase (adding cysteine) (EC 2.5.1.48), no gene assigned.
- 3 NADPH + 3 H+ + Selenite => 3 H2O + 3 NADP + Selenide in the cytosol. Hydrogen selenide:NADP+ oxidoreductase (EC 1.8.1.-), no gene assigned.
- H2O + ATP + Selenide <=> Phosphate + AMP + 2 H+ + Selenophosphate in the cytosol. ATP:selenide, water phosphotransferase (EC 2.7.9.3), no gene assigned.